Carbon fixation in photosynthetic organisms in Coxiella burnetii (strain CbuK_Q154)
Subsystem of Path2Models BMID000000140820, a genome-scale metabolic model of Coxiella burnetii (strain CbuK_Q154). It holds 19 reactions and 27 genes.
The model assigns no subsystems; reactions are grouped by the KEGG pathway of their KEGG reaction, so a group may be only a fragment of its pathway. Arrows are two-way because the pipeline did not curate directions.

reaction | equation | compartment | EC | gene rule | PMID
MNXR2184_i: D-fructose-1,6-bisphosphate D-glyceraldehyde-3-phosphate-lyase (glycerone-phosphate-forming) | D-fructofuranose 1,6-bisphosphate(4-) ⇌ D-glyceraldehyde 3-phosphate + glycerone phosphate | intracellular | 4.1.2.13 | CbuK_0230 or CbuK_1341 or MetaCyc_GHWU_229_MONOMER | -
MNXR2549_i: D-glyceraldehyde-3-phosphate:NAD+ oxidoreductase (phosphorylating) | H(+) + NADH(2-) + 3-phosphonato-D-glyceroyl phosphate(4-) ⇌ D-glyceraldehyde 3-phosphate + NAD(+) + phosphate | intracellular | 1.2.1.12, 1.2.1.13, 1.2.1.59 | CbuK_0073 or MetaCyc_GHWU_73_MONOMER | -
MNXR5115_i: D-glyceraldehyde-3-phosphate aldose-ketose-isomerase | glycerone phosphate ⇌ D-glyceraldehyde 3-phosphate | intracellular | 5.3.1.1 | CbuK_0582 or MetaCyc_GHWU_580_MONOMER | -
MNXR56324_i: Sedoheptulose-7-phosphate:D-glyceraldehyde-3-phosphate glycolaldehyde transferase | sedoheptulose 7-phosphate(2-) + D-glyceraldehyde 3-phosphate ⇌ D-xylulose 5-phosphate(2-) + D-ribose 5-phosphate | intracellular | 2.2.1.1 | CbuK_0072 or MetaCyc_GHWU_72_MONOMER | -
MNXR55894_i: D-ribose-5-phosphate aldose-ketose-isomerase | D-ribulose 5-phosphate(2-) ⇌ D-ribose 5-phosphate | intracellular | 5.3.1.20, 5.3.1.6 | CbuK_0214 or MetaCyc_GHWU_213_MONOMER | -
MNXR4653_i: D-Ribulose-5-phosphate 3-epimerase | D-xylulose 5-phosphate(2-) ⇌ D-ribulose 5-phosphate(2-) | intracellular | 5.1.3.1 | CbuK_0172 or MetaCyc_GHWU_171_MONOMER | -
MNXR35646_i: D-Fructose 6-phosphate:D-glyceraldehyde-3-phosphate glycolaldehyde transferase | D-xylulose 5-phosphate(2-) + D-erythrose 4-phosphate(2-) ⇌ D-glyceraldehyde 3-phosphate + beta-D-fructofuranose 6-phosphate(2-) | intracellular | 2.2.1.1 | CbuK_0072 or MetaCyc_GHWU_72_MONOMER | -
MNXR2550_i: D-glyceraldehyde-3-phosphate:NADP+ oxidoreductase (phosphorylating) | H(+) + 3-phosphonato-D-glyceroyl phosphate(4-) + NADPH ⇌ NADP(+) + D-glyceraldehyde 3-phosphate + phosphate | intracellular | 1.2.1.13, 1.2.1.59 | CbuK_0073 | -
MNXR3468_i: (S)-malate:NADP+ oxidoreductase | H(+) + oxaloacetate + NADPH ⇌ NADP(+) + (S)-malate | intracellular | 1.1.1.299, 1.1.1.82 | CbuK_1102 | -
MNXR3464_i: (S)-malate:NAD+ oxidoreductase | H(+) + NADH(2-) + oxaloacetate ⇌ NAD(+) + (S)-malate | intracellular | 1.1.1.299, 1.1.1.37, 1.1.1.38 | CbuK_1102 or MetaCyc_GHWU_1100_MONOMER | -
MNXR3470_i: (S)-malate:NAD+ oxidoreductase (decarboxylating) | NAD(+) + (S)-malate ⇌ NADH(2-) + CO(2) + pyruvate | intracellular | 1.1.1.38, 1.1.1.39, 1.1.1.40, 4.1.1.3 | CbuK_0691 or MetaCyc_GHWU_689_MONOMER | -
MNXR4383_i: ATP:oxaloacetate carboxy-lyase (transphosphorylating;phosphoenolpyruvate-forming) | CO(2) + ADP + phosphoenolpyruvate ⇌ ATP + oxaloacetate | intracellular | 4.1.1.49 | CbuK_2142 or MetaCyc_GHWU_2136_MONOMER | -
MNXR32641_i: L-Aspartate:2-oxoglutarate aminotransferase | oxaloacetate + L-glutamate ⇌ 2-oxoglutarate + L-aspartate(1-) | intracellular | 2.6.1.1 | CbuK_1319 or MetaCyc_GHWU_1317_MONOMER | -
MNXR32635_i: L-Alanine:2-oxoglutarate aminotransferase | pyruvate + L-glutamate ⇌ 2-oxoglutarate + L-alanine zwitterion | intracellular | 2.6.1.2 | CbuK_0982 or CbuK_1319 | -
MNXR4381_i: phosphate:oxaloacetate carboxy-lyase (adding phosphate;phosphoenolpyruvate-forming) | H(+) + oxaloacetate + phosphate ⇌ CO(2) + H2O + phosphoenolpyruvate | intracellular | 4.1.1.31 | CbuK_2142 | -
MNXR3471_i: (S)-Malate:NADP+ oxidoreductase(oxaloacetate-decarboxylating) | CO(2) + pyruvate + NADPH ⇌ NADP(+) + (S)-malate | intracellular | 1.1.1.38, 1.1.1.39, 1.1.1.40, 4.1.1.3 | MetaCyc_GHWU_689_MONOMER | -
MNXR39683_i: D-Fructose-1,6-bisphosphate 1-phosphohydrolase | H2O + D-fructofuranose 1,6-bisphosphate(4-) ⇌ beta-D-fructofuranose 6-phosphate(2-) + phosphate | intracellular | 3.1.3.11 | CbuK_1341 or CbuK_0538 or CbuK_1135 or MetaCyc_GHWU_1338_MONOMER | -
MNXR2186_i: Sedoheptulose 1,7-bisphosphate D-glyceraldehyde-3-phosphate-lyase | D-erythrose 4-phosphate(2-) + glycerone phosphate ⇌ sedoheptulose 1,7-bisphosphate(4-) | intracellular | 4.1.2.-, 4.1.2.13 | CbuK_0230 or CbuK_1341 | -
MNXR4189_i: ATP:3-phospho-D-glycerate 1-phosphotransferase | 3-phosphonato-D-glyceroyl phosphate(4-) + ADP ⇌ 3-phospho-D-glycerate + ATP | intracellular | 2.7.2.3 | CbuK_0074 or MetaCyc_GHWU_74_MONOMER | -

Genes: CbuK_0230, CbuK_1341, MetaCyc_GHWU_229_MONOMER, CbuK_0073, MetaCyc_GHWU_73_MONOMER, CbuK_0582, MetaCyc_GHWU_580_MONOMER, CbuK_0538, CbuK_1135, MetaCyc_GHWU_1338_MONOMER, CbuK_0074, MetaCyc_GHWU_74_MONOMER, CbuK_2142, MetaCyc_GHWU_2136_MONOMER, CbuK_1102, MetaCyc_GHWU_1100_MONOMER, CbuK_0072, MetaCyc_GHWU_72_MONOMER, CbuK_0214, MetaCyc_GHWU_213_MONOMER, CbuK_0172, MetaCyc_GHWU_171_MONOMER, CbuK_1319, MetaCyc_GHWU_1317_MONOMER, CbuK_0691, MetaCyc_GHWU_689_MONOMER, CbuK_0982